Propanoate metabolism in Moraxella catarrhalis BC7
Subsystem of AGORA2 Moraxella catarrhalis BC7, a genome-scale metabolic model of Moraxella catarrhalis BC7, version 2.01. It holds 9 reactions and 14 genes.
Reactions are grouped by the subsystem they have in other AGORA2 strains.

1. 2-Hydroxybutyrate:NAD+ Oxidoreductase, EC 1.1.1.27
   2-Hydroxybutyrate + NAD+ <-> 2-Oxobutanoate + H+ + NADH  (cytoplasm)
   Genes: E9S_RS05150

2. Acetoacetyl Coenzyme A:Acetate Coa-Transferase, EC 6.2.1.16
   Acetoacetate + ATP + CoA -> Acetoacetyl-CoA + AMP + Diphosphate  (cytoplasm)
   Genes: unknown gene and (WP_003670145.1 or DQN50_RS06580 or E9S_RS07055 or E9S_RS07060)

3. ATP:branched-chain-fatty-acid 1-phosphotransferase
   ATP + H+ + Isobutyrate, 2-Methylpropanoate <-> 2-Methylpropanoyl phosphate + ADP  (cytoplasm)
   Genes: DQN50_RS02785

4. 2-Methylisocitrate Dehydratase, EC 4.2.1.99
   (Z)-but-2-ene-1,2,3-tricarboxylate + H2O <-> (2S,3R)-3-hydroxybutane-1,2,3-tricarboxylate  (cytoplasm)
   Genes: E9S_RS02980

5. 3-Oxopropanoate:NADP+ oxidoreductase (decarboxylating, CoA-acetylating)
   CoA + 3-oxopropanoate + NADP+ <-> H+ + Malonyl-CoA + NADPH  (cytoplasm)
   Genes: asd or E9S_RS08425

6. Malonyl CoA pyruvate carboxytransferase
   Malonyl-CoA + Pyruvate <-> Acetyl-CoA + Oxaloacetate  (cytoplasm)
   Genes: WP_003659014.1

7. S 2 Methyl 3 oxopropanoyl CoA pyruvate carboxyltransferase
   (S)-methylmalonyl-CoA(5-) + Pyruvate <-> Oxaloacetate + Propanoyl-CoA  (cytoplasm)
   Genes: WP_003659014.1

8. Phosphate acetyltransferase, EC 2.3.1.8
   phosphate + Propanoyl-CoA -> CoA + Propanoyl phosphate  (cytoplasm)
   Genes: WP_003669825.1 or E9S_RS05455

9. Propionate kinase, EC 2.7.2.1
   ADP + Propanoyl phosphate <-> ATP + Propionate  (cytoplasm)
   Genes: E9S_RS05460 or WP_003657742.1